Cardiolipin Biosynthesis CL(i-12:0/i-21:0/a-13:0/18:2(9Z,11Z))[rac] (SMP0529445)

Organism: Mus musculus
Category: Metabolite Pathway / Metabolic

Summary:
Cardiolipin (CL) is an important component of the inner mitochondrial membrane where it constitutes about 20% of the total lipid composition. It is essential for the optimal function of numerous enzymes that are involved in mitochondrial energy metabolism (Wikipedia). Cardiolipin biosynthesis occurs mainly in the mitochondria, but there also exists an alternative synthesis route for CDP-diacylglycerol that takes place in the endoplasmic reticulum. This second route may supplement this pathway. All membrane-localized enzymes are coloured dark green in the image. First, dihydroxyacetone phosphate (or glycerone phosphate) from glycolysis is used by the cytosolic enzyme glycerol-3-phosphate dehydrogenase [NAD(+)] to synthesize sn-glycerol 3-phosphate. Second, the mitochondrial outer membrane enzyme glycerol-3-phosphate acyltransferase esterifies an acyl-group to the sn-1 position of sn-glycerol 3-phosphate to form 1-acyl-sn-glycerol 3-phosphate (lysophosphatidic acid or LPA). Third, the enzyme 1-acyl-sn-glycerol-3-phosphate acyltransferase converts LPA into phosphatidic acid (PA or 1,2-diacyl-sn-glycerol 3-phosphate) by esterifying an acyl-group to the sn-2 position of the glycerol backbone. PA is then transferred to the inner mitochondrial membrane to continue cardiolipin synthesis. Fourth, magnesium-dependent phosphatidate cytidylyltransferase catalyzes the conversion of PA into CDP-diacylglycerol. Fifth, CDP-diacylglycerol--glycerol-3-phosphate 3-phosphatidyltransferase synthesizes phosphatidylglycerophosphate (PGP). Sixth, phosphatidylglycerophosphatase and protein-tyrosine phosphatase dephosphorylates PGP to form phosphatidylglycerol (PG). Last, cardiolipin synthase catalyzes the synthesis of cardiolipin by transferring a phosphatidyl group from a second CDP-diacylglycerol to PG. It requires a divalent metal cation cofactor.

Reactions among these elements:
1. Dihydroxyacetone phosphate + NADH => Glycerol 3-phosphate + NAD; catalyst: Glycerol-3-phosphate dehydrogenase [NAD(+)], cytoplasmic (Gpd1)
2. Isododecanoyl-CoA + Glycerol 3-phosphate => Coenzyme A + LysoPA(i-12:0/0:0); catalyst: Glycerol-3-phosphate acyltransferase
3. LysoPA(i-12:0/0:0) + Isoheneicosanoyl-CoA => PA(i-12:0/i-21:0) + Coenzyme A; catalyst: 1-Acyl-sn-glycerol-3-phosphate acyltransferase epsilon
4. Cytidine triphosphate + PA(i-12:0/i-21:0) => Pyrophosphate + CDP-DG(i-12:0/i-21:0); catalyst: Phosphatidate cytidylyltransferase 2
5. CDP-DG(i-12:0/i-21:0) + Glycerol 3-phosphate => PGP(i-12:0/i-21:0) + Cytidine monophosphate; catalyst: CDP-diacylglycerol--glycerol-3-phosphate 3-phosphatidyltransferase, mitochondrial

Proteins:
Glycerol-3-phosphate dehydrogenase [NAD(+)], cytoplasmic (Gpd1, P13707); Glycerol-3-phosphate dehydrogenase [NAD(+)], cytoplasmic (Gpd1, Q5DTS5); 1-Acyl-sn-glycerol-3-phosphate acyltransferase epsilon (Agpat5, Q9D1E8); 1-acyl-sn-glycerol-3-phosphate acyltransferase epsilon (Agpat5, Q8CGN6); Phosphatidate cytidylyltransferase 2 (Cds2, Q99L43); Phosphatidate cytidylyltransferase 2 (Cds2, Q6NSU1); CDP-diacylglycerol--glycerol-3-phosphate 3-phosphatidyltransferase, mitochondrial (Pgs1, Q8BHF7); CDP-diacylglycerol--glycerol-3-phosphate 3-phosphatidyltransferase, mitochondrial (Pgs1, Q8R4R7); Phosphatidylglycerophosphatase and protein-tyrosine phosphatase 1 (Ptpmt1, Q66GT5); Phosphatidylglycerophosphatase and protein-tyrosine phosphatase 1 (Ptpmt1, Q9D622); Glycerol-3-phosphate acyltransferase; Cardiolipin synthase

Genes in the diagram:
Gpam, Crls1

Metabolites:
CDP-DG(a-13:0/18:2(9Z,11Z)); CDP-DG(i-12:0/i-21:0); Coenzyme A; Cytidine monophosphate; Cytidine triphosphate; Dihydroxyacetone phosphate; Glycerol 3-phosphate; Hydrogen Ion; Isododecanoyl-CoA; Isoheneicosanoyl-CoA; LysoPA(i-12:0/0:0); NAD; NADH; PA(i-12:0/i-21:0); PG(16:0/16:0); PGP(i-12:0/i-21:0); Phosphate; Pyrophosphate; Water

References:
PMID 3027100, PMID 3755721, PMID 3015943, PMID 1721057, PMID 16682971, PMID 16141072